O-Antigen nucleotide sugar biosynthesis - Francisella tularensis subsp. holarctica 425
KEGG pathway ftz00541
Organism: Francisella tularensis subsp. holarctica 425 (Prokaryotes > Bacteria > other Gammaproteobacteria > Francisella)
Projected from a reference pathway through KEGG orthologs, so not all of it need apply to this organism.
Class: Metabolism > Glycan biosynthesis and metabolism

UDP-GalNAcA biosynthesis, UDP-GlcNAc => UDP-GalNAcA (module M01036, complete in this genome):
1. UDP-N-acetyl-alpha-D-glucosamine => UDP-N-acetyl-2-amino-2-deoxy-D-glucuronate. UDP-N-acetyl-alpha-D-glucosamine + 2 NAD+ + H2O <=> UDP-N-acetyl-2-amino-2-deoxy-D-glucuronate + 2 NADH + 2 H+ (R00421, EC 1.1.1.136). Catalysed by UDP-N-acetyl-D-glucosamine/UDP-N-acetyl-D-galactosamine dehydrogenase: CH68_643.
2. UDP-N-acetyl-2-amino-2-deoxy-D-glucuronate <=> UDP-N-acetyl-D-galactosaminuronic acid (R08706, EC 5.1.3.45). Catalysed by UDP-N-acetylglucosamine/UDP-N-acetyl-alpha-D-glucosaminouronate 4-epimerase: CH68_644.
3. From the substrate of step 1: UDP-N-acetyl-alpha-D-glucosamine <=> UDP-N-acetyl-D-galactosamine (R00418, EC 5.1.3.7). Catalysed by UDP-N-acetylglucosamine/UDP-N-acetyl-alpha-D-glucosaminouronate 4-epimerase: CH68_644.
4. UDP-N-acetyl-D-galactosamine => UDP-N-acetyl-D-galactosaminuronic acid. UDP-N-acetyl-D-galactosamine + 2 NAD+ + H2O <=> UDP-N-acetyl-D-galactosaminuronic acid + 2 NADH + 2 H+ (R06894, EC 1.1.1.-). Catalysed by UDP-N-acetyl-D-glucosamine/UDP-N-acetyl-D-galactosamine dehydrogenase: CH68_643.

dTDP-L-Rha biosynthesis, Glc-1P => dTDP-L-Rha (module M00793, partly present):
1. D-Glucose 1-phosphate => dTDP-glucose. dTTP + D-Glucose 1-phosphate <=> Diphosphate + dTDP-glucose (R02328, EC 2.7.7.24). Catalysed by glucose-1-phosphate thymidylyltransferase: rfbA (CH68_652).
2. dTDP-glucose => dTDP-4-oxo-6-deoxy-D-glucose. dTDP-glucose <=> dTDP-4-oxo-6-deoxy-D-glucose + H2O (R06513, EC 4.2.1.46). Catalysed by dTDP-glucose 4,6-dehydratase: rfbB (CH68_653).
3. dTDP-4-oxo-6-deoxy-D-glucose => dTDP-4-dehydro-beta-L-rhamnose. Reaction R06514. No gene is listed for this step.
4. dTDP-4-dehydro-beta-L-rhamnose => dTDP-L-rhamnose. Reaction R02777. No gene is listed for this step.

Further reactions:
  UDP-N-acetyl-alpha-D-glucosamine => UDP-2-acetamido-4-dehydro-2,6-dideoxyglucose. UDP-N-acetyl-alpha-D-glucosamine <=> UDP-2-acetamido-4-dehydro-2,6-dideoxyglucose + H2O (R10266, EC 4.2.1.135). Catalysed by UDP-N-acetylglucosamine 4,6-dehydratase: CH68_639.
  D-Mannose 1-phosphate <=> GDP-mannose. GTP + D-Mannose 1-phosphate <=> Diphosphate + GDP-mannose (R00885, EC 2.7.7.13). Catalysed by mannose-1-phosphate guanylyltransferase: CH68_656.
  D-Glucose 1-phosphate <=> UDP-glucose. UTP + D-Glucose 1-phosphate <=> Diphosphate + UDP-glucose (R00289, EC 2.7.7.9). Catalysed by UTP--glucose-1-phosphate uridylyltransferase: galU (CH68_1467).
  N-Acetyl-alpha-D-glucosamine 1-phosphate => UDP-N-acetyl-alpha-D-glucosamine. UTP + N-Acetyl-alpha-D-glucosamine 1-phosphate <=> Diphosphate + UDP-N-acetyl-alpha-D-glucosamine (R00416, EC 2.7.7.23). Catalysed by bifunctional UDP-N-acetylglucosamine pyrophosphorylase / glucosamine-1-phosphate N-acetyltransferase: glmU (CH68_488).

Other genes on the map:
  galE (CH68_1558): UDP-glucose 4-epimerase GalE [K01784; EC 5.1.3.2]
  CH68_407: mannose-6-phosphate isomerase family protein [K01809; EC 5.3.1.8]
  CH68_657: phosphoglucomutase/phosphomannomutase, alpha/beta/alpha domain III family protein [K01840; EC 5.4.2.8]

Modules complete in this genome:
  CMP-KDO biosynthesis, ribulose-5P => CMP-KDO (M00063)
  UDP-GalNAcA biosynthesis, UDP-GlcNAc => UDP-GalNAcA (M01036)
